bin_48 (hariszaf/microbetag): Selenoamino acid metabolism
Organism: an organism or community that the file does not name
6 reactions and 4 genes.
The model file names no subsystems; reactions are grouped by the subsystem or pathway that their identifiers have in BiGG, VMH, KEGG or MetaCyc, so a group may be only a fragment of its pathway.

- H2O + Se-Adenosylselenohomocysteine => Adenosine + Selenohomocysteine in the cytosol. Se-Adenosylselenohomocysteine hydrolase (EC 3.3.1.1), encoded by bin_48_peg_3026.
- H2O + Se-Adenosylselenohomocysteine <=> Adenosine + Selenohomocysteine in the cytosol. Se-Adenosylselenohomocysteine hydrolase (EC 3.3.1.1), no gene assigned.
- ATP + H+ + Selenate => Adenylylselenate + Diphosphate in the cytosol. Selenate adenylyltransferase (EC 2.7.7.4), encoded by bin_48_peg_2111 or (bin_48_peg_2110 and bin_48_peg_2111).
- Adenylylselenate + ATP => 3'-Phosphoadenylylselenate + ADP + H+ in the cytosol. Adenylyl-selenate kinase (EC 2.7.1.25), encoded by bin_48_peg_2110 and bin_48_peg_2111.
- O-Acetyl-L-serine + Selenide => Acetate + Selenocysteine in the cytosol. O3-Acetyl-L-serine acetate-lyase (adding hydrogen sulfide), cytosol (EC 2.5.1.47), no gene assigned.
- NADPH + Selenocysteine => L-Alanine + NADP+ + Selenide in the cytosol. Selenocysteine lyase (nadph), encoded by bin_48_peg_1016.